One subsystem of AGORA2 Staphylococcus epidermidis NIHLM067, a genome-scale metabolic model of Staphylococcus epidermidis NIHLM067, version 2.01: 11 reactions and 13 genes.

- N6-(1,2-Dicarboxyethyl)-AMP <=> AMP + Fumarate in the cytosol. adenylsuccinate lyase (EC 4.3.2.2), encoded by (HMPREF9991_RS03800 or WP_002440416.1) or (HMPREF9991_RS03800 or WP_002440416.1).
- (S)-2-[5-Amino-1-(5-phospho-D-ribosyl)imidazole-4-carboxamido]succinate <=> 5-Amino-1-(5-Phospho-D-ribosyl)imidazole-4-carboxamide + Fumarate in the cytosol. adenylosuccinate lyase (EC 4.3.2.2), encoded by (WP_002440416.1 or HMPREF9991_RS03800) or (WP_002440416.1 or HMPREF9991_RS03800).
- 10-Formyltetrahydrofolate + 5-Amino-1-(5-Phospho-D-ribosyl)imidazole-4-carboxamide <=> 5-Formamido-1-(5-phospho-D-ribosyl)imidazole-4-carboxamide + 5,6,7,8-Tetrahydrofolate in the cytosol. Phosphoribosylaminoimidazolecarboxamide Formyltransferase (EC 2.1.2.3), encoded by 979203.3.1927_12.peg.
- H2O + IMP <=> 5-Formamido-1-(5-phospho-D-ribosyl)imidazole-4-carboxamide in the cytosol. IMP Cyclohydrolase (EC 2.1.2.3, 3.5.4.10), encoded by 979203.3.1927_12.peg.
- L-glutamine + H2O + 5-Phospho-alpha-D-ribose 1-diphosphate => L-glutamate + Diphosphate + 5-Phospho-beta-D-ribosylamine in the cytosol. Glutamine Phosphoribosyldiphosphate Amidotransferase (EC 2.4.2.14), encoded by 979203.3.1930.peg.
- ATP + Glycine + 5-Phospho-beta-D-ribosylamine => ADP + N1-(5-Phospho-D-ribosyl)glycinamide + H+ + phosphate in the cytosol. phosphoribosylglycinamide synthetase (EC 6.3.4.13), encoded by 979203.3.1926.peg.
- 10-Formyltetrahydrofolate + N1-(5-Phospho-D-ribosyl)glycinamide => N2-Formyl-N1-(5-phospho-D-ribosyl)glycinamide + H+ + 5,6,7,8-Tetrahydrofolate in the cytosol. phosphoribosylglycinamide formyltransferase, irreversible (EC 2.1.2.2), encoded by 979203.3.1928_3.peg.
- ATP + N2-Formyl-N1-(5-phospho-D-ribosyl)glycinamide + L-glutamine + H2O => ADP + 2-(Formamido)-N1-(5-phospho-D-ribosyl)acetamidine + L-glutamate + H+ + phosphate in the cytosol. Phosphoribosylformylglycinamidine Synthase (EC 6.3.5.3), encoded by 979203.3.1931_5.peg or 979203.3.1932_6.peg or 979203.3.1933_7.peg.
- ATP + 2-(Formamido)-N1-(5-phospho-D-ribosyl)acetamidine => ADP + 5-amino-1-(5-phospho-D-ribosyl)imidazole + 2 H+ + phosphate in the cytosol. phosphoribosylaminoimidazole synthase (EC 6.3.3.1), encoded by 979203.3.1929_8.peg.
- 5-amino-1-(5-phospho-D-ribosyl)imidazole + ATP + Bicarbonate => 5-amino-1-(5-phospho-D-ribosyl)imidazole-4-carboxylate + ADP + H+ + phosphate in the cytosol. Phosphoribosylaminoimidazole carboxylase (EC 4.1.1.21), encoded by 979203.3.1935_9.peg or 979203.3.1936_22.peg.
- 5-amino-1-(5-phospho-D-ribosyl)imidazole-4-carboxylate + L-aspartate + ATP => (S)-2-[5-Amino-1-(5-phospho-D-ribosyl)imidazole-4-carboxamido]succinate + ADP + H+ + phosphate in the cytosol. phosphoribosylaminoimidazolesuccinocarboxamide synthase (EC 6.3.2.6), encoded by 979203.3.1934_10.peg.

Subsystem: Purine synthesis